AGORA2 Streptococcus mutans N34: Fatty acid oxidation
Organism: Streptococcus mutans N34
10 reactions and 7 genes.

- Acetyl-CoA + ATP + Bicarbonate => ADP + H+ + Malonyl-CoA + phosphate in the cytosol. Acetyl Coenzyme A Carboxylase (EC 6.4.1.2), encoded by SMU66_RS04095.
- cis,cis-11,14-eicosadienoyl-CoA + H2O => CoA + Cis,Cis-11,14-Eicosadienoic Acid + H+ in the cytosol. Acylcoa Hydrolase, Cis, Cis-11, 14-Eicosadienoyl Coenzyme A, encoded by SMU66_RS09115 or fghA [WP_002280272.1].
- (13Z,16Z)-Docosadi-13,16-enoyl-CoA + H2O <=> CoA + 13,16-Docosadienoic acid + 2 H+ in the cytosol. (13Z,16Z)-Docosadi-13,16-enoyl-CoA hydrolase, encoded by SMU66_RS09115 or fghA [WP_002280272.1].
- H2O + Octanoyl-ACP (n-C8:0ACP) => acyl carrier protein + H+ + octanoate (n-C8:0) in the cytosol. fatty-acyl-ACP hydrolase (EC 3.1.2.21), encoded by fghA [WP_002280272.1] or SMU66_RS09115.
- acyl carrier protein + Acetyl-CoA <=> Acetyl-ACP + CoA in the cytosol. Acetyl Coenzyme A Acp Transacylase (EC 2.3.1.38), encoded by SMU66_RS02495 and SMU66_RS02520.
- Decanoyl-ACP (n-C10:0ACP) + H2O <=> acyl carrier protein + caprate + H+ in the cytosol. fatty-acyl-ACP hydrolase, encoded by fghA [WP_002280272.1] or SMU66_RS09115.
- clupanodonyl CoA + H2O => clupanodonic acid + CoA + H+ in the cytosol. Palmitoyl Coenzyme A Hydrolase (EC 3.1.2.2), encoded by SMU66_RS09115 or fghA [WP_002280272.1].
- 11Z,14Z,17Z-Eicosatrienoyl Coenzyme A + H2O => 11,14,17-Eicosatrienoic acid + CoA + H+ in the cytosol. Palmitoyl Coenzyme A Hydrolase (EC 3.1.2.2), encoded by SMU66_RS09115 or fghA [WP_002280272.1].
- adrenyl coenzyme A + H2O => adrenic acid + CoA + H+ in the cytosol. Palmitoyl Coenzyme A Hydrolase (EC 3.1.2.2), encoded by fghA [WP_002280272.1] or SMU66_RS09115.
- O2 + Palmitoyl-CoA (n-C16:0CoA) + All-trans-Retinol => Retinyl Palmitate + CoA + H2O in the cytosol. Palmitoyl-CoA:retinol O-acyltransferase, encoded by WP_002284685.1 or SMU66_RS03780.

Genes: SMU66_RS04095, SMU66_RS02495, SMU66_RS02520, SMU66_RS09115, fghA, WP_002284685.1, SMU66_RS03780